# Cardiolipin Biosynthesis CL(13:0/i-13:0/i-16:0/19:0) (PW273486)

Organism: Mus musculus
Category: Metabolic
Propagated by homology from PW198986

## Summary
Cardiolipin (CL) is an important component of the inner mitochondrial membrane where it constitutes about 20% of the total lipid composition. It is essential for the optimal function of numerous enzymes that are involved in mitochondrial energy metabolism (Wikipedia). Cardiolipin biosynthesis occurs mainly in the mitochondria, but there also exists an alternative synthesis route for CDP-diacylglycerol that takes place in the endoplasmic reticulum. This second route may supplement this pathway. All membrane-localized enzymes are coloured dark green in the image. First, dihydroxyacetone phosphate (or glycerone phosphate) from glycolysis is used by the cytosolic enzyme glycerol-3-phosphate dehydrogenase [NAD(+)] to synthesize sn-glycerol 3-phosphate. Second, the mitochondrial outer membrane enzyme glycerol-3-phosphate acyltransferase esterifies an acyl-group to the sn-1 position of sn-glycerol 3-phosphate to form 1-acyl-sn-glycerol 3-phosphate (lysophosphatidic acid or LPA). Third, the enzyme 1-acyl-sn-glycerol-3-phosphate acyltransferase converts LPA into phosphatidic acid (PA or 1,2-diacyl-sn-glycerol 3-phosphate) by esterifying an acyl-group to the sn-2 position of the glycerol backbone. PA is then transferred to the inner mitochondrial membrane to continue cardiolipin synthesis. Fourth, magnesium-dependent phosphatidate cytidylyltransferase catalyzes the conversion of PA into CDP-diacylglycerol. Fifth, CDP-diacylglycerol--glycerol-3-phosphate 3-phosphatidyltransferase synthesizes phosphatidylglycerophosphate (PGP). Sixth, phosphatidylglycerophosphatase and protein-tyrosine phosphatase dephosphorylates PGP to form phosphatidylglycerol (PG). Last, cardiolipin synthase catalyzes the synthesis of cardiolipin by transferring a phosphatidyl group from a second CDP-diacylglycerol to PG. It requires a divalent metal cation cofactor.